A2M03 (sirno/niche_expansion_data): Arginine and proline metabolism
Organism: an organism or community that the file does not name
36 reactions and 30 genes.
The model file names no subsystems; reactions are grouped by the subsystem or pathway that their identifiers have in BiGG, VMH, KEGG or MetaCyc, so a group may be only a fragment of its pathway.

1. Acetylornithine deacetylase, EC 3.5.1.16
   N2-Acetyl-L-ornithine + H2O → Acetate + Ornithine  (cytosol)
   Genes: SEED_fig_6666666_304714_peg_3667

2. Ornithine carbamoyltransferase, EC 2.1.3.3
   Carbamoyl phosphate + Ornithine ⇌ L-Citrulline + H+ + Phosphate  (cytosol)
   Genes: SEED_fig_6666666_304714_peg_3669

3. Argininosuccinate synthase, EC 6.3.4.5
   L-Aspartate + ATP + L-Citrulline → AMP + N(omega)-(L-Arginino)succinate + H+ + Diphosphate  (cytosol)
   Genes: SEED_fig_6666666_304714_peg_3675

4. Argininosuccinate lyase, EC 4.3.2.1
   N(omega)-(L-Arginino)succinate ⇌ L-Arginine + Fumarate  (cytosol)
   Genes: SEED_fig_6666666_304714_peg_3666

5. Arginine decarboxylase, EC 4.1.1.19
   L-Arginine + H+ → Agmatine + CO2  (cytosol)
   Genes: SEED_fig_6666666_304714_peg_2918

6. Agmatinase, EC 3.5.3.11
   Agmatine + H2O → Putrescine + Urea  (cytosol)
   Genes: SEED_fig_6666666_304714_peg_2917

7. Putrescine Transaminase, EC 2.6.1.82
   2-Oxoglutarate + Putrescine → 4-Aminobutanal + L-Glutamate  (cytosol)
   Genes: SEED_fig_6666666_304714_peg_4215

8. Aminobutyraldehyde dehydrogenase, EC 1.2.1.3
   4-Aminobutanal + H2O + NAD+ → 4-Aminobutanoate + 2 H+ + NADH  (cytosol)
   Genes: SEED_fig_6666666_304714_peg_1400 or SEED_fig_6666666_304714_peg_4666

9. 4-aminobutyrate transaminase, EC 2.6.1.19
   4-Aminobutanoate + 2-Oxoglutarate → L-Glutamate + Succinic semialdehyde  (cytosol)
   Genes: SEED_fig_6666666_304714_peg_3316

10. N-acetylglutamate synthase, EC 2.3.1.1
   Acetyl-CoA + L-Glutamate → N-Acetyl-L-glutamate + CoA + H+  (cytosol)

11. Acetylglutamate kinase, EC 2.7.2.8
   N-Acetyl-L-glutamate + ATP → N-Acetyl-L-glutamyl 5-phosphate + ADP  (cytosol)
   Genes: SEED_fig_6666666_304714_peg_3668

12. N-acetyl-g-glutamyl-phosphate reductase, EC 1.2.1.38
   N-Acetyl-L-glutamate 5-semialdehyde + NADP+ + Phosphate ⇌ N-Acetyl-L-glutamyl 5-phosphate + H+ + NADPH  (cytosol)
   Genes: SEED_fig_6666666_304714_peg_3674

13. Acetylornithine transaminase, EC 2.6.1.11
   N2-Acetyl-L-ornithine + 2-Oxoglutarate ⇌ N-Acetyl-L-glutamate 5-semialdehyde + L-Glutamate  (cytosol)
   Genes: SEED_fig_6666666_304714_peg_3316 or SEED_fig_6666666_304714_peg_3672 or SEED_fig_6666666_304714_peg_4215

14. N-acetylornithine deacetylase
   N-Acetyl-L-glutamate 5-semialdehyde + H2O → Acetate + L-Glutamate 5-semialdehyde  (cytosol)
   Genes: SEED_fig_6666666_304714_peg_3667

15. L-glutamate 5-semialdehyde dehydratase (spontaneous)
   L-Glutamate 5-semialdehyde → 1-Pyrroline-5-carboxylate + H+ + H2O  (cytosol)
   Genes: none (spontaneous)

16. 1-pyrroline-5-carboxylate dehydrogenase, EC 1.5.1.12
   1-Pyrroline-5-carboxylate + 2 H2O + NAD+ → L-Glutamate + H+ + NADH  (cytosol)
   Genes: SEED_fig_6666666_304714_peg_2330 or SEED_fig_6666666_304714_peg_2669 or SEED_fig_6666666_304714_peg_4612

17. Glutamate 5-kinase, EC 2.7.2.11
   ATP + L-Glutamate → ADP + L-Glutamate 5-phosphate  (cytosol)
   Genes: SEED_fig_6666666_304714_peg_1701 or SEED_fig_6666666_304714_peg_3670

18. Glutamate-5-semialdehyde dehydrogenase, EC 1.2.1.41
   L-Glutamate 5-phosphate + H+ + NADPH → L-Glutamate 5-semialdehyde + NADP+ + Phosphate  (cytosol)
   Genes: SEED_fig_6666666_304714_peg_1702 or SEED_fig_6666666_304714_peg_3671

19. Pyrroline-5-carboxylate reductase, EC 1.5.1.2
   1-Pyrroline-5-carboxylate + 2 H+ + NADPH → NADP+ + L-Proline  (cytosol)
   Genes: SEED_fig_6666666_304714_peg_1700 or SEED_fig_6666666_304714_peg_3673

20. Proline dehydrogenase, EC 1.5.99.8
   FAD + L-Proline → 1-Pyrroline-5-carboxylate + FADH2 + H+  (cytosol)
   Genes: SEED_fig_6666666_304714_peg_2330 or SEED_fig_6666666_304714_peg_4612

21. Pyrroline-5-carboxylate reductase(nadh), EC 1.5.99.8
   1-Pyrroline-5-carboxylate + 2 H+ + NADH → NAD+ + L-Proline  (cytosol)
   Genes: SEED_fig_6666666_304714_peg_3673

22. Succinate-semialdehyde dehydrogenase (NAD), EC 1.2.1.24
   H2O + NAD+ + Succinic semialdehyde → 2 H+ + NADH + Succinate  (cytosol)
   Genes: SEED_fig_6666666_304714_peg_1400 or SEED_fig_6666666_304714_peg_933

23. Succinate-semialdehyde dehydrogenase (NADP), EC 1.2.1.79
   H2O + NADP+ + Succinic semialdehyde → 2 H+ + NADPH + Succinate  (cytosol)
   Genes: SEED_fig_6666666_304714_peg_1400 or SEED_fig_6666666_304714_peg_933

24. Arginine succinyltransferase, EC 2.3.1.109
   L-Arginine + Succinyl-CoA → CoA + H+ + N2-Succinyl-L-arginine  (cytosol)

25. Succinylarginine dihydrolase, EC 3.5.3.23
   2 H+ + 2 H2O + N2-Succinyl-L-arginine → CO2 + 2 Ammonium + N2-Succinyl-L-ornithine  (cytosol)
   Genes: SEED_fig_6666666_304714_peg_3316

26. Succinylornithine transaminase, EC 2.6.1.81
   2-Oxoglutarate + N2-Succinyl-L-ornithine → L-Glutamate + N2-Succinyl-L-glutamate 5-semialdehyde  (cytosol)
   Genes: SEED_fig_6666666_304714_peg_3316

27. Succinylglutamic semialdehyde dehydrogenase, EC 1.2.1.71
   H2O + NAD+ + N2-Succinyl-L-glutamate 5-semialdehyde → 2 H+ + NADH + N2-Succinyl-L-glutamate  (cytosol)

28. Succinylglutamate desuccinylase, EC 3.5.1.96
   H2O + N2-Succinyl-L-glutamate → L-Glutamate + Succinate  (cytosol)
   Genes: SEED_fig_6666666_304714_peg_1353

29. Ornithine cyclodeaminase, EC 4.3.1.12
   Ornithine → Ammonium + L-Proline  (cytosol)
   Genes: SEED_fig_6666666_304714_peg_800

30. Ornithine transaminase, EC 2.6.1.13
   2-Oxoglutarate + Ornithine → L-Glutamate + L-Glutamate 5-semialdehyde  (cytosol)
   Genes: SEED_fig_6666666_304714_peg_1377 or SEED_fig_6666666_304714_peg_4215

31. Aminopeptidase (pro-gly)
   H2O + L-Prolinylglycine → Glycine + L-Proline  (cytosol)
   Genes: SEED_fig_6666666_304714_peg_4249

32. Carbamoyl-phosphate synthase (glutamine-hydrolysing), EC 6.3.5.5
   2 ATP + L-Glutamine + H2O + Bicarbonate → 2 ADP + Carbamoyl phosphate + L-Glutamate + 2 H+ + Phosphate  (cytosol)
   Genes: SEED_fig_6666666_304714_peg_124 or SEED_fig_6666666_304714_peg_1588 or (SEED_fig_6666666_304714_peg_124 and SEED_fig_6666666_304714_peg_1588)

33. 5-methylthioribose kinase, EC 2.7.1.100
   5-Methylthio-D-ribose + ATP → ADP + H+ + 5-Methylthio-5-deoxy-D-ribose 1-phosphate  (cytosol)
   Genes: SEED_fig_6666666_304714_peg_3703

34. 5-methylthioribose-1-phosphate isomerase, EC 5.3.1.23
   5-Methylthio-5-deoxy-D-ribose 1-phosphate ⇌ 5-Methylthio-5-deoxy-D-ribulose 1-phosphate  (cytosol)

35. 5-Methylthio-5-deoxy-D-ribulose 1-phosphate dehydratase, EC 4.2.1.109
   5-Methylthio-5-deoxy-D-ribulose 1-phosphate → H2O + 2,3-diketo-5-methylthio-1-phosphopentane  (cytosol)

36. 2 3 diketo 5 methylthio 1 phosphopentane degradation reaction
   3 H2O + 2,3-diketo-5-methylthio-1-phosphopentane → Formate + 6 H+ + Phosphate + 2-keto-4-methylthiobutyrate  (cytosol)

Genes: SEED_fig_6666666_304714_peg_3316, SEED_fig_6666666_304714_peg_1400, SEED_fig_6666666_304714_peg_4666, SEED_fig_6666666_304714_peg_3668, SEED_fig_6666666_304714_peg_3667, SEED_fig_6666666_304714_peg_3672, SEED_fig_6666666_304714_peg_4215, SEED_fig_6666666_304714_peg_2917, SEED_fig_6666666_304714_peg_3674, SEED_fig_6666666_304714_peg_4249, SEED_fig_6666666_304714_peg_2918, SEED_fig_6666666_304714_peg_3666, SEED_fig_6666666_304714_peg_3675, SEED_fig_6666666_304714_peg_124, SEED_fig_6666666_304714_peg_1588, SEED_fig_6666666_304714_peg_1702, SEED_fig_6666666_304714_peg_3671, SEED_fig_6666666_304714_peg_1701, SEED_fig_6666666_304714_peg_3670, SEED_fig_6666666_304714_peg_3703, SEED_fig_6666666_304714_peg_3669, SEED_fig_6666666_304714_peg_800, SEED_fig_6666666_304714_peg_1377, SEED_fig_6666666_304714_peg_2330, SEED_fig_6666666_304714_peg_2669, SEED_fig_6666666_304714_peg_4612, SEED_fig_6666666_304714_peg_1700, SEED_fig_6666666_304714_peg_3673, SEED_fig_6666666_304714_peg_1353, SEED_fig_6666666_304714_peg_933